SRR9219934.asm1 (Gibbons-Lab/2021_microbiome_course_data): Histidine metabolism
Organism: an organism or community that the file does not name
13 reactions and 14 genes.
The model file names no subsystems; reactions are grouped by the subsystem or pathway that their identifiers have in BiGG, VMH, KEGG or MetaCyc, so a group may be only a fragment of its pathway.

1. Phosphoribosylpyrophosphate synthetase, EC 2.7.6.1
   ATP + Alpha-D-Ribose 5-phosphate <=> AMP + H+ + 5-Phospho-alpha-D-ribose 1-diphosphate  (cytosol)
   Genes: k141_175_29 or k141_39_143

2. ATP phosphoribosyltransferase, EC 2.4.2.17
   ATP + 5-Phospho-alpha-D-ribose 1-diphosphate => Diphosphate + 1-(5-Phosphoribosyl)-ATP  (cytosol)
   Genes: k141_61_18

3. Phosphoribosyl-ATP pyrophosphatase, EC 3.6.1.31
   H2O + 1-(5-Phosphoribosyl)-ATP => H+ + Diphosphate + 1-(5-Phosphoribosyl)-AMP  (cytosol)
   Genes: k141_165_215 or k141_61_19 or k141_61_25

4. Phosphoribosyl-AMP cyclohydrolase, EC 3.5.4.19
   H2O + 1-(5-Phosphoribosyl)-AMP => 1-(5-Phosphoribosyl)-5-[(5-phosphoribosylamino)methylideneamino]imidazole-4-carboxamide  (cytosol)
   Genes: k141_61_19 or k141_61_25

5. 1-(5-phosphoribosyl)-5-[(5-phosphoribosylamino)methylideneamino)imidazole-4-carboxamide isomerase, EC 5.3.1.16
   1-(5-Phosphoribosyl)-5-[(5-phosphoribosylamino)methylideneamino]imidazole-4-carboxamide <=> 5-[(5-phospho-1-deoxyribulos-1-ylamino)methylideneamino]-1-(5-phosphoribosyl)imidazole-4-carboxamide  (cytosol)
   Genes: k141_61_23

6. Imidazole-glycerol-3-phosphate synthase, EC 2.4.2.-, 4.1.3.-
   L-Glutamine + 5-[(5-phospho-1-deoxyribulos-1-ylamino)methylideneamino]-1-(5-phosphoribosyl)imidazole-4-carboxamide => 5-Amino-1-(5-Phospho-D-ribosyl)imidazole-4-carboxamide + D-erythro-1-(Imidazol-4-yl)glycerol 3-phosphate + L-Glutamate + H+  (cytosol)
   Genes: k141_61_22 or k141_61_24 or (k141_61_22 and k141_61_24)

7. Imidazoleglycerol-phosphate dehydratase, EC 4.2.1.19
   D-erythro-1-(Imidazol-4-yl)glycerol 3-phosphate => H2O + 3-(Imidazol-4-yl)-2-oxopropyl phosphate  (cytosol)
   Genes: k141_61_21

8. Histidinol-phosphate transaminase, EC 2.6.1.9
   L-Glutamate + 3-(Imidazol-4-yl)-2-oxopropyl phosphate => 2-Oxoglutarate + L-Histidinol phosphate  (cytosol)
   Genes: k141_170_110 or k141_31_188 or k141_61_20

9. Histidinol-phosphatase, EC 3.1.3.15
   H2O + L-Histidinol phosphate => L-Histidinol + Phosphate  (cytosol)
   Genes: k141_1_85 or k141_61_21

10. Histidinol dehydrogenase, cytosol, EC 1.1.1.23
   H2O + L-Histidinol + 2 NAD+ => 3 H+ + L-Histidine + 2 NADH  (cytosol)
   Genes: k141_61_19

11. Histidinol dehydrogenase, EC 1.1.1.23
   H2O + L-Histidinol + 2 NAD+ => 3 H+ + L-Histidine + 2 NADH  (cytosol)
   Genes: k141_61_19

12. Histidinol dehydrogenase step (Histidinal forming)
   L-Histidinol + NAD+ <=> H+ + L-histidinal + NADH  (cytosol)
   Genes: k141_61_19

13. Histidinol dehydrogenase (histidine forming)
   H2O + L-histidinal + NAD+ => 2 H+ + L-Histidine + NADH  (cytosol)
   Genes: k141_61_19